Cofactor and Prosthetic Group Biosynthesis in an organism or community that the file does not name
Subsystem of iJL197 (jclachance/iJL208), a genome-scale metabolic model of an organism or community that the file does not name. It holds 18 reactions and 15 genes.

1. acyl-carrier protein synthase (ACPS1), EC 2.7.8.7
   apoprotein + CoA => acyl carrier protein + H+ + Adenosine 3',5'-bisphosphate  (cytosol)
   Genes: acpS [Mfl384]

2. dihydrofolate synthase (DHFS), EC 6.3.2.12, 6.3.2.17
   ATP + Dihydropteroate + L-Glutamate => ADP + 7,8-Dihydrofolate + H+ + Phosphate  (cytosol)
   Genes: Mfl060 Closed in the default model.

3. dihydrofolate reductase (DHFR), EC 1.5.1.3
   7,8-Dihydrofolate + H+ + NADPH <=> NADP+ + 5,6,7,8-Tetrahydrofolate  (cytosol)
   Genes: Mfl383

4. Glutamyl-tRNA synthetase (GLUTRS), EC 6.1.1, 6.1.1.17, 6.1.1.24
   ATP + L-Glutamate + tRNA (Glu) => AMP + L-Glutamyl-tRNA(Glu) + Diphosphate  (cytosol)
   Genes: gltX [Mfl651]

5. Lipoate-ATP adenylate transferase (LIPATPT), EC 2.7.7.63, 6.3.1.20
   ATP + Lipoate => lipoyl-AMP + Diphosphate  (cytosol)
   Genes: lplA [Mfl038] and lplA [Mfl038]

6. Lipoyl-adenylate protein ligase (LIPAMPL)
   lipoyl-AMP => AMP + lipoate (protein bound)  (cytosol)
   Genes: lplA [Mfl038] and lplA [Mfl038]

7. methionine adenosyltransferase (METAT), EC 2.5.1.6
   ATP + H2O + L-Methionine => S-Adenosyl-L-methionine + Phosphate + Diphosphate  (cytosol)
   Genes: Mfl240

8. NAD kinase (NADK), EC 2.7.1.23
   ATP + NAD+ => ADP + H+ + NADP+  (cytosol)
   Genes: ppnK [Mfl193]

9. NAD synthase (nh3) (NADS1), EC 6.3.1.5, 6.3.5.1
   ATP + Deamino-NAD+ + Ammonium => AMP + H+ + NAD+ + Diphosphate  (cytosol)
   Genes: outB [Mfl521]

10. nicotinamidase (NNAM), EC 3.5.1.19
   H2O + Nicotinamide => Nicotinate + Ammonium  (cytosol)
   Genes: Mfl340

11. NAPRTase (rev) (NAPRTr)
   H+ + Nicotinate + 5-Phospho-alpha-D-ribose 1-diphosphate <=> Nicotinate D-ribonucleotide + Diphosphate  (cytosol)

12. guanosine-3',5'-bis(diphosphate) 3'-diphosphatase (PPGPPDP), EC 3.1.7.2
   H2O + Guanosine 3',5'-bis(diphosphate) => GDP + Diphosphate  (cytosol)
   Genes: Mfl278 Closed in the default model.

13. Pantetheine-phosphate adenylyltransferase (PTPATi), EC 2.7.7.3
   ATP + H+ + Pantetheine 4'-phosphate <=> Dephospho-CoA + Diphosphate  (cytosol)

14. dephospho-CoA kinase (DPCOAK), EC 2.7.1.24
   ATP + Dephospho-CoA => ADP + CoA + H+  (cytosol)
   Genes: Mfl281

15. riboflavin kinase (RBFK), EC 2.7.1.26
   ATP + Riboflavin => ADP + FMN + H+  (cytosol)
   Genes: Mfl283 and yaaC [Mfl334]

16. FMN adenylyltransferase (FMNAT), EC 2.7.7.2
   ATP + FMN + H+ => FAD + Diphosphate  (cytosol)
   Genes: Mfl283 and yaaC [Mfl334]

17. thiamine diphosphokinase (TMDPK), EC 2.7.6.2
   ATP + Thiamin => AMP + H+ + Thiamine diphosphate  (cytosol)
   Genes: Mfl224

18. UDP-N-acetylglucosamine diphosphorylase (UAGDP), EC 2.7.7.23
   H+ + UTP => Diphosphate + UDP-N-acetyl-D-glucosamine  (cytosol)
   Genes: hit1 [Mfl245]